# Lysine degradation - Streptococcus pyogenes MGAS2096 (serotype M12)
KEGG pathway spj00310
Organism: Streptococcus pyogenes MGAS2096 (serotype M12) (Prokaryotes > Bacteria > Bacilli > Streptococcus)
Derived from the reference map by orthology, which does not show that the pathway is active here.
Class: Metabolism > Amino acid metabolism

[Reactions]
  5-Oxopentanoate <=> Glutarate. 5-Oxopentanoate + NAD+ + H2O <=> Glutarate + NADH + H+ (R02401, EC 1.2.1.20). Catalysed by succinate-semialdehyde dehydrogenase / glutarate-semialdehyde dehydrogenase: gabD (MGAS2096_Spy0861).
  Acetoacetyl-CoA => Acetyl-CoA. 2 Acetyl-CoA <=> CoA + Acetoacetyl-CoA (R00238, EC 2.3.1.9). Catalysed by acetyl-CoA C-acetyltransferase: atoB (MGAS2096_Spy1365), MGAS2096_Spy0123, MGAS2096_Spy0451.
  Enzyme N6-(dihydrolipoyl)lysine => Enzyme N6-(lipoyl)lysine. Enzyme N6-(dihydrolipoyl)lysine + NAD+ <=> Enzyme N6-(lipoyl)lysine + NADH + H+ (R07618, EC 1.8.1.4). Catalysed by dihydrolipoyl dehydrogenase: acoL (MGAS2096_Spy0828).
  Acetoacetate + Butanoyl-CoA => Acetoacetyl-CoA. Butanoyl-CoA + Acetoacetate <=> Butanoic acid + Acetoacetyl-CoA (R01365, EC 2.8.3.9). Catalysed by acetate CoA/acetoacetate CoA-transferase alpha subunit: atoD1 (MGAS2096_Spy1366), atoD2 (MGAS2096_Spy0124); acetate CoA/acetoacetate CoA-transferase beta subunit: atoA (MGAS2096_Spy1367), MGAS2096_Spy0125.
